NAD salvage pathway V (PNC V cycle) in an organism or community that the file does not name
Subsystem of filtered-Reactions.tbl (DriesClose/Validation-PaRMMoSaHN), a genome-scale metabolic model of an organism or community that the file does not name. It holds 4 reactions and 2 genes.

1. deamido-NAD+:ammonia ligase (AMP-forming) (rxn00138_c0), EC 6.3.5.1
   NH3 + ATP + Deamido-NAD -> 2 H+ + NAD + AMP + PPi  (cytosol)
   Genes: OCPOBL_24195

2. Deamido-NAD+:L-glutamine amido-ligase (AMP-forming) (rxn00190_c0), EC 6.3.5.1
   H2O + ATP + L-Glutamine + Deamido-NAD -> 2 H+ + NAD + L-Glutamate + AMP + PPi  (cytosol)
   Genes: OCPOBL_24195

3. Nicotinate D-ribonucleotide:diphosphate phosphoribosyltransferase (rxn01265_c0), EC 6.3.4.21, 2.4.2.11
   PRPP + Niacin -> PPi + Nicotinate ribonucleotide  (cytosol)
   Genes: OCPOBL_20285

4. nicotinic acid mononucleotide pyrophosphorylase (rxn08981_c0), EC 6.3.4.21, 2.4.2.11
   H2O + ATP + PRPP + Niacin -> H+ + ADP + Phosphate + PPi + Nicotinate ribonucleotide  (cytosol)
   Genes: OCPOBL_20285